Homologous recombination - Aggregatibacter aphrophilus NJ8700
KEGG pathway aap03440
Organism: Aggregatibacter aphrophilus NJ8700 (Prokaryotes > Bacteria > other Gammaproteobacteria > Aggregatibacter)
Genes are placed on KEGG's reference pathway by orthology. The organism may not use every step.
Class: Genetic Information Processing > Replication and repair

[Genes]
- NT05HA_1179: single-stranded-DNA-specific exonuclease RecJ [K07462; EC 3.1.-.-]
- NT05HA_2209: single-stranded DNA-binding protein (SSB) (Helix-destabilizingprotein) [K03111]
- NT05HA_1034: single-stranded DNA-binding protein (SSB) (Helix-destabilizingprotein) [K03111]
- NT05HA_0051: DNA replication and repair protein RecF [K03629]
- NT05HA_1656: DNA repair protein RecO [K03584]
- NT05HA_1290: recombination protein RecR [K06187]
- NT05HA_1941: protein RecA [K03553]
- NT05HA_1903: DNA polymerase I (POL I) [K02335; EC 2.7.7.7]
- NT05HA_1353: holliday junction DNA helicase RuvA [K03550]
- NT05HA_1352: holliday junction DNA helicase RuvB [K03551; EC 5.6.2.4]
- NT05HA_1354: crossover junction endodeoxyribonuclease RuvC [K01159; EC 3.1.21.10]
- NT05HA_1429: ATP-dependent DNA helicase RecG [K03655; EC 5.6.2.4]
- NT05HA_0867: exodeoxyribonuclease V, beta subunit [K03582; EC 3.1.11.5]
- NT05HA_1334: exodeoxyribonuclease V, gamma subunit [K03583; EC 3.1.11.5]
- NT05HA_0866: exodeoxyribonuclease V, alpha subunit [K03581; EC 3.1.11.5]
- NT05HA_0068: DNA polymerase III subunit alpha [K02337; EC 2.7.7.7]
- NT05HA_0052: DNA polymerase III, beta subunit [K02338; EC 2.7.7.7]
- NT05HA_0372: DNA polymerase III subunit tau [K02343; EC 2.7.7.7]
- NT05HA_2201: DNA polymerase III, delta subunit [K02340; EC 2.7.7.7]
- NT05HA_1528: DNA polymerase III subunit delta' [K02341; EC 2.7.7.7]
- NT05HA_0243: DNA polymerase III, epsilon subunit [K02342; EC 2.7.7.7]
- NT05HA_1232: DNA polymerase III subunit chi [K02339; EC 2.7.7.7]
- NT05HA_1332: DNA polymerase III subunit psi [K02344; EC 2.7.7.7]
- NT05HA_2260: primosomal protein N' [K04066; EC 5.6.2.4]
- NT05HA_1583: single-strand binding protein family [K02686]
- NT05HA_1369: conserved hypothetical protein [K04067]
